# beta-Alanine metabolism - Picosynechococcus sp. PCC 11901
KEGG pathway pip00410
Organism: Picosynechococcus sp. PCC 11901 (Prokaryotes > Bacteria > Cyanobacteriota > Picosynechococcus)
Projected from a reference pathway through KEGG orthologs, so not all of it need apply to this organism.
Only part of this genome's gene assignments is listed here.
Class: Metabolism > Metabolism of other amino acids

Reactions
* L-Aspartate => beta-Alanine. L-Aspartate <=> beta-Alanine + CO2 (R00489, EC 4.1.1.11). Catalysed by aspartate 1-decarboxylase: FEK30_02270.
